bg11-EX_photon_e:5.41-13_a_sunrise_30Context_Model (extrevaro/e-merlin): Arginine and proline metabolism
Organism: an organism or community that the file does not name
25 reactions and 21 genes.
The model file names no subsystems; reactions are grouped by the subsystem or pathway that their identifiers have in BiGG, VMH, KEGG or MetaCyc, so a group may be only a fragment of its pathway.

- H2O + NAD+ + 4-Aminobutanal → 2 H+ + NADH + 4-Aminobutanoate in the cytosol. Aminobutyraldehyde dehydrogenase (EC 1.2.1.-, 1.2.1.19, 1.2.1.3), encoded by SGL_RS15360.
- 4-Aminobutanoate + 2-Oxoglutarate → L-Glutamate + Succinic semialdehyde in the cytosol. 4-aminobutyrate transaminase (EC 2.6.1.19), encoded by SGL_RS04875.
- N2-Acetyl-L-ornithine + 2-Oxoglutarate ⇌ L-Glutamate + N-Acetyl-L-glutamate 5-semialdehyde in the cytosol. Acetylornithine transaminase (EC 2.6.1.11), encoded by SGL_RS04875.
- NADP+ + Phosphate + N-Acetyl-L-glutamate 5-semialdehyde ⇌ H+ + NADPH + N-Acetyl-L-glutamyl 5-phosphate in the cytosol. N-acetyl-g-glutamyl-phosphate reductase (EC 1.2.1.38), encoded by SGL_RS15325.
- Acetyl-CoA + L-Glutamate → H+ + N-Acetyl-L-glutamate + CoA in the cytosol. N-acetylglutamate synthase (EC 2.3.1.1), encoded by SGL_RS10330.
- ATP C10H12N5O13P3 + N-Acetyl-L-glutamate → ADP C10H12N5O10P2 + N-Acetyl-L-glutamyl 5-phosphate in the cytosol. Acetylglutamate kinase (EC 2.7.2.8), encoded by SGL_RS05885.
- ATP C10H12N5O13P3 + L-Glutamate → ADP C10H12N5O10P2 + L-Glutamate 5-phosphate in the cytosol. Glutamate 5-kinase (EC 2.7.2.11), encoded by SGL_RS04550.
- H+ + NADPH + L-Glutamate 5-phosphate → NADP+ + Phosphate + L-Glutamate 5-semialdehyde in the cytosol. Glutamate-5-semialdehyde dehydrogenase (EC 1.2.1.41), encoded by SGL_RS14025 or SGL_RS14505.
- L-Glutamate 5-semialdehyde → H2O + H+ + 1-Pyrroline-5-carboxylate in the cytosol. L-glutamate 5-semialdehyde dehydratase (spontaneous), no gene assigned.
- 2 H+ + NADPH + 1-Pyrroline-5-carboxylate → NADP+ + L-Proline in the cytosol. Pyrroline-5-carboxylate reductase (EC 1.5.1.2), encoded by SGL_RS17305.
- 2 H+ + NADH + 1-Pyrroline-5-carboxylate → NAD+ + L-Proline in the cytosol. Pyrroline-5-carboxylate reductase(nadh) (EC 1.5.1.2, 1.5.99.8), encoded by SGL_RS17305.
- H2O + NADP+ + Succinic semialdehyde ⇌ 2 H+ + NADPH + Succinate in the cytosol. Succinate-semialdehyde dehydrogenase (NADP) (EC 1.2.1.16, 1.2.1.79), encoded by SGL_RS12900.
- H2O + 4 Guanidinobutanamide C5H13N4O → Ammonium + 4 Guanidinobutanoate C5H11N3O2 in the cytosol. GUANIDINOBUTANAMIDE-NH3-RXN (EC 3.5.1.4), encoded by SGL_RS15160.
- 2-Oxoglutarate + L erythro 4 Hydroxyglutamate C5H8NO5 → L-Glutamate + 4 Hydroxy 2 oxoglutarate C5H4O6 in the cytosol. L erythro 4 Hydroxyglutamate2 oxoglutarate aminotransferase (EC 2.6.1.23), encoded by SGL_RS13785 or SGL_RS16530.
- 2-Oxoglutarate + Ornithine → L-Glutamate + L-Glutamate 5-semialdehyde in the cytosol. Ornithine transaminase (EC 2.6.1.13), encoded by SGL_RS04875.
- H2O + NAD+ + N4 Acetylaminobutanal C6H11NO2 → 2 H+ + NADH + 4 Acetamidobutanoate C6H10NO3 in the cytosol. N4 AcetylaminobutanalNAD oxidoreductase (EC 1.2.1.3), encoded by SGL_RS15360.
- Carbamoyl phosphate + Ornithine ⇌ H+ + Phosphate + L-Citrulline in the cytosol. Ornithine carbamoyltransferase (EC 2.1.3.3), encoded by SGL_RS16800.
- ATP C10H12N5O13P3 + L-Aspartate + L-Citrulline → H+ + Diphosphate + AMP C10H12N5O7P + N(omega)-(L-Arginino)succinate in the cytosol. Argininosuccinate synthase (EC 6.3.4.5), encoded by SGL_RS18195.
- N(omega)-(L-Arginino)succinate ⇌ Fumarate + L-Arginine in the cytosol. Argininosuccinate lyase (EC 4.3.2.1), encoded by SGL_RS05520.
- H+ + L-Arginine → Agmatine + CO2 in the cytosol. Arginine decarboxylase (EC 4.1.1.19), encoded by SGL_RS01915 and SGL_RS17330.
- H2O + Agmatine → Putrescine + Urea CH4N2O in the cytosol. Agmatinase (EC 3.5.3.11), encoded by SGL_RS02550.
- Putrescine + S-Adenosylmethioninamine → H+ + 5-Methylthioadenosine + Spermidine in the cytosol. Spermidine synthase (EC 2.5.1.16), no gene assigned.
- Phosphate + 5-Methylthioadenosine → Adenine + 5-Methylthio-5-deoxy-D-ribose 1-phosphate in the cytosol. 5  methylthioadenosine phosphorylase (EC 2.4.2.28), encoded by SGL_RS12240.
- 5-Methylthio-5-deoxy-D-ribose 1-phosphate → 5-Methylthio-5-deoxy-D-ribulose 1-phosphate in the cytosol. 5-methylthioribose-1-phosphate isomerase (EC 5.3.1.23), encoded by SGL_RS12395.
- H+ + S-Adenosyl-L-methionine → CO2 + S-Adenosylmethioninamine in the cytosol. Adenosylmethionine decarboxylase (EC 4.1.1.50), no gene assigned.

Genes: SGL_RS15360, SGL_RS05520, SGL_RS01915, SGL_RS17330, SGL_RS18195, SGL_RS04875, SGL_RS05885, SGL_RS10330, SGL_RS02550, SGL_RS15325, SGL_RS15160, SGL_RS13785, SGL_RS16530, SGL_RS04550, SGL_RS14025, SGL_RS14505, SGL_RS17305, SGL_RS16800, SGL_RS12900, SGL_RS12240, SGL_RS12395